Pathway: Base excision repair - Bacillus sp. WP8
KEGG pathway bacw03410
Organism: Bacillus sp. WP8 (Prokaryotes > Bacteria > Bacilli > Bacillus)
The steps and any description are KEGG's general ones. This genome's genes are matched to them by orthology.
Class: Genetic Information Processing > Replication and repair

## Genes
QR42_09975: endonuclease III [K10773; EC 3.2.2.-, 4.2.99.18]
QR42_17280: uracil-DNA glycosylase [K03648; EC 3.2.2.27]
QR42_04150: DNA glycosylase [K03575; EC 3.2.2.31]
QR42_12865: 5-hydroxymethyluracil DNA glycosylase [K10563; EC 3.2.2.23, 4.2.99.18]
QR42_03890: DNA-3-methyladenine glycosylase [K01247; EC 3.2.2.21]
QR42_11340: endonuclease IV [K01151; EC 3.1.21.2]
QR42_12870: DNA polymerase I [K02335; EC 2.7.7.7]
QR42_12165: recombinase RecJ [K07462; EC 3.1.-.-]
ligA (QR42_03355): NAD-dependent DNA ligase LigA [K01972; EC 6.5.1.2]
